A KEGG organism pathway
Organism: Citrobacter amalonaticus FDAARGOS_165 (Prokaryotes > Bacteria > Enterobacteria > Citrobacter)
Derived from the reference map by orthology, which does not show that the pathway is active here.
Only part of this genome's gene assignments is listed here.

[Reactions]
* 3-[(3aS,4S,5R,7aS)-5-Hydroxy-7a-methyl-1-oxooctahydro-1H-inden-4-yl]-3-oxopropanoyl-CoA => Acetyl-CoA + (3aS,4S,5R,7aS)-5-Hydroxy-7a-methyl-1-oxooctahydro-1H-indene-4-carboxyl-CoA. 3-[(3aS,4S,5R,7aS)-5-Hydroxy-7a-methyl-1-oxooctahydro-1H-inden-4-yl]-3-oxopropanoyl-CoA + CoA <=> (3aS,4S,5R,7aS)-5-Hydroxy-7a-methyl-1-oxooctahydro-1H-indene-4-carboxyl-CoA + Acetyl-CoA (R13479, EC 2.3.1.16). Catalysed by acetyl-CoA acyltransferase: fadA (AL524_03675), fadI (AL524_10330).
* 9-Carboxy-6-methyl-3,7-dioxononanoyl-CoA => Acetyl-CoA + 7-Carboxy-4-methyl-5-oxoheptanoyl-CoA. 9-Carboxy-6-methyl-3,7-dioxononanoyl-CoA + CoA <=> 7-Carboxy-4-methyl-5-oxoheptanoyl-CoA + Acetyl-CoA (R13483, EC 2.3.1.16). Catalysed by acetyl-CoA acyltransferase: fadA, fadI.
* 3,24-Dioxocholest-4-en-26-oyl-CoA => Propanoyl-CoA + 3-Oxochol-4-en-24-oyl-CoA. 3,24-Dioxocholest-4-en-26-oyl-CoA + CoA <=> 3-Oxochol-4-en-24-oyl-CoA + Propanoyl-CoA (R13467, EC 2.3.1.16). Catalysed by acetyl-CoA acyltransferase: fadA, fadI.
* 3,22-Dioxochol-4-en-24-oyl-CoA => Acetyl-CoA + 3-Oxopregnene-20-carboxyl-CoA. 3,22-Dioxochol-4-en-24-oyl-CoA + CoA <=> 3-Oxopregnene-20-carboxyl-CoA + Acetyl-CoA (R13471, EC 2.3.1.16). Catalysed by acetyl-CoA acyltransferase: fadA, fadI.

Name of this pathway: Steroid degradation - Citrobacter amalonaticus FDAARGOS_165
KEGG pathway caf00984
Class: Metabolism > Xenobiotics biodegradation and metabolism
